Path2Models BMID000000140996: Sphingolipid metabolism
Organism: Yarrowia lipolytica (strain CLIB 122 / E 150)
13 reactions and 10 genes.
The model assigns no subsystems; reactions are grouped by the KEGG pathway of their KEGG reaction, so a group may be only a fragment of its pathway. Arrows are two-way because the pipeline did not curate directions.

1. acyl-CoA: phytosphingosine N-acyltransferase (MNXR16698_i), EC 2.3.1.24
   CoA + N-acyl-4-hydroxysphinganine <=> acyl-CoA + 4-hydroxysphinganine  (intracellular)
   Genes: YALI0D04026g or YALI0F06424g
   KEGG R06527

2. acyl-CoA:sphingosine N-acyltransferase (MNXR60169_i), EC 2.3.1.24
   H(+) + CoA + N-acyl-sphinganine <=> sphinganine + acyl-CoA  (intracellular)
   Genes: YALI0D04026g or YALI0F06424g
   KEGG R06517

3. N-acylsphingosine amidohydrolase (MNXR16694_i), EC 3.5.1.23
   H2O + N-acyl-sphinganine <=> sphinganine + fatty acid anion  (intracellular)
   Genes: YALI0D20262g
   KEGG R06518

4. Phytoceramide amidohydrolase (MNXR16699_i), EC 3.5.1.23
   H2O + N-acyl-4-hydroxysphinganine <=> fatty acid anion + 4-hydroxysphinganine  (intracellular)
   Genes: YALI0D04026g or YALI0F06424g
   KEGG R06528

5. Sphinganine, NADPH: oxygen oxidoreductase (4-hydroxylating) (MNXR4484_i), EC 1.14.-.-, 1.14.13.169
   H2O + NADP(+) + 4-hydroxysphinganine <=> H(+) + sphinganine + dioxygen + NADPH  (intracellular)
   Genes: YALI0E17347g
   KEGG R06525

6. R06519 (MNXR60170_i), EC 1.14.-.-
   AH2 + dioxygen + N-acyl-sphinganine <=> N-acylsphingosine + 2 H2O + an oxidized electron acceptor  (intracellular)
   Genes: YALI0D06237g
   KEGG R06519

7. UDP-glucose:N-acylsphingosine D-glucosyltransferase (MNXR56950_i), EC 2.4.1.80
   H(+) + UDP + beta-D-glucosyl-(1<->1)-ceramide <=> N-acylsphingosine + UDP-D-glucose(2-)  (intracellular)
   Genes: YALI0B09669g
   KEGG R01497, R06275

8. D-Glucosyl-N-acylsphingosine glucohydrolase (MNXR14480_i), EC 3.2.1.45, 3.2.1.62
   H2O + beta-D-glucosyl-(1<->1)-ceramide <=> N-acylsphingosine + D-glucopyranose  (intracellular)
   Genes: YALI0B09669g
   KEGG R01498

9. Dihydroceramide, NADPH: oxygen oxidoreductase (4-hydroxylating) (MNXR16697_i)
   H2O + NADP(+) + N-acyl-4-hydroxysphinganine <=> H(+) + dioxygen + NADPH + N-acyl-sphinganine  (intracellular)
   Genes: YALI0E17347g
   KEGG R06526

10. ATP:sphinganine 1-phosphotransferase (MNXR4854_i), EC 2.7.1.91
   H(+) + (2S,3R)-2-azaniumyl-3-hydroxyoctadecyl phosphate + ADP <=> ATP + sphinganine  (intracellular)
   Genes: YALI0B11154g
   KEGG R02976

11. Palmitoyl-CoA:L-serine C-palmitoyltransferase (decarboxylating) (MNXR4817_i), EC 2.3.1.50
   H(+) + L-serine + palmitoyl-CoA <=> CoA + CO(2) + 3-dehydro-D-sphinganine  (intracellular)
   Genes: YALI0C03179g or YALI0F15345g
   KEGG R01281

12. ATP:sphingosine 1-phosphotransferase (MNXR4882_i), EC 2.7.1.91
   H(+) + sphingosine 1-phosphate + ADP <=> sphingosine(1+) + ATP  (intracellular)
   Genes: YALI0B11154g
   KEGG R01926

13. Sulfatide sulfohydrolase (MNXR6417_i), EC 3.1.6.1, 3.1.6.8
   2 H(+) + D-galactosyl-N-acylsphingosine + sulfate <=> galactosylceramide sulfate + H2O  (intracellular)
   Genes: YALI0D26488g
   KEGG R04856, R06280